AGORA2 Escherichia coli KTE75: Purine catabolism
Organism: Escherichia coli KTE75
17 reactions and 27 genes.

- 5-amino-1-(5-phospho-D-ribosyl)imidazole-4-carboxylate + H+ => 5-amino-1-(5-phospho-D-ribosyl)imidazole + CO2 in the cytosol. 5aizc decarboxylase (EC 4.1.1.21), encoded by (A1UM_RS23115 and A1UM_RS23120) or A1UM_RS23120 or A1UM_RS23115.
- 5-Hydroxyisourate + H2O <=> 5-Hydroxy-2-oxo-4-ureido-2,5-dihydro-1H-imidazole-5-carboxylate + H+ in the cytosol. 5-Hydroxyisourate amidohydrolase, encoded by WP_000126544.1 or A1UM_RS05795.
- Adenosine + H2O + H+ => Inosine + Ammonium in the cytosol. Adenosine Deaminase (EC 3.5.4.4), encoded by WP_000567513.1 or A1UM_RS02870.
- Inosine + phosphate <=> Hypoxanthine + alpha-D-Ribose 1-phosphate in the cytosol. Purine-Nucleoside Phosphorylase (Inosine) (EC 2.4.2.1, 2.4.2.15), encoded by A1UM_RS25640 or A1UM_RS20280 or (WP_001561806.1 or WP_000224879.1).
- Deoxyinosine + phosphate <=> 2-Deoxy-D-ribose 1-phosphate + Hypoxanthine in the cytosol. Purine-Nucleoside Phosphorylase (Deoxyinosine) (EC 2.4.2.1, 2.4.2.4), encoded by A1UM_RS25640 or A1UM_RS20280 or (WP_001561806.1 or WP_000224879.1).
- 2-deoxyadenosine + phosphate <=> 2-Deoxy-D-ribose 1-phosphate + Adenine in the cytosol. Purine-Nucleoside Phosphorylase (Deoxyadenosine) (EC 2.4.2.1), encoded by A1UM_RS25640 or A1UM_RS20280 or (WP_001561806.1 or WP_000224879.1).
- Deoxyguanosine + phosphate <=> 2-Deoxy-D-ribose 1-phosphate + Guanine in the cytosol. Purine-Nucleoside Phosphorylase (Deoxyguanosine) (EC 2.4.2.1, 2.4.2.4), encoded by A1UM_RS25640 or A1UM_RS20280 or (WP_000224879.1 or WP_001561806.1).
- Guanine + H2O + H+ => Ammonium + Xanthine in the cytosol. Guanine Deaminase (EC 3.5.4.3), encoded by (A1UM_RS17805 or WP_001295158.1) or (A1UM_RS02870 or WP_000567513.1).
- Diphosphate + Xanthosine 5-phosphate <=> 5-Phospho-alpha-D-ribose 1-diphosphate + Xanthine in the cytosol. Xanthine phosphoribosyltransferase, reversible (EC 2.4.2.22, 2.4.2.8), encoded by A1UM_RS24965 or A1UM_RS24315 or WP_001291991.1.
- H2O + NAD+ + Xanthine => H+ + NADH + Urate in the cytosol. Xanthine:NAD+ Oxidoreductase (EC 1.17.1.4), encoded by A1UM_RS17890 and A1UM_RS17885 and A1UM_RS17880.
- Guanosine + phosphate <=> Guanine + alpha-D-Ribose 1-phosphate in the cytosol. Purine-Nucleoside Phosphorylase (Guanosine) (EC 2.4.2.1, 2.4.2.15), encoded by A1UM_RS25640 or A1UM_RS20280 or (WP_000224879.1 or WP_001561806.1).
- Nebularine + phosphate <=> Purine + alpha-D-Ribose 1-phosphate in the cytosol. Purine nucleoside:orthophosphate ribosyltransferase, encoded by WP_000224879.1 or WP_001561806.1.
- Adenosine + H2O => Adenine + D-ribose in the cytosol. adenosine hydrolase (EC 3.2.2.8), encoded by A1UM_RS21890 or A1UM_RS25425.
- Allantoin + H2O => allantoate + H+ in the cytosol. allantoinase (EC 3.5.2.5), encoded by A1UM_RS23170.
- H2O + IMP => Inosine + phosphate in the cytosol. 5-Nucleotidase (IMP) (EC 3.1.3.5, 3.1.3.99), encoded by A1UM_RS11970 or A1UM_RS11965 or A1UM_RS11955 or A1UM_RS23345.
- NAD+ + (-)-Ureidoglycolate => H+ + NADH + Oxalureate in the cytosol. ureidoglycolate dehydrogenase (EC 1.1.1.154), encoded by (WP_000703918.1 or A1UM_RS23145) or (WP_000703918.1 or A1UM_RS23145).
- NADP+ + (-)-Ureidoglycolate <=> H+ + NADPH + Oxalureate in the cytosol. (S)-urdglyc[c]:nad[c]P+ oxidoreductase (EC 1.1.1.154), encoded by (WP_000703918.1 or A1UM_RS23145) or (WP_000703918.1 or A1UM_RS23145).

Genes: A1UM_RS23115, A1UM_RS23120, WP_000126544.1, A1UM_RS05795, WP_000567513.1, A1UM_RS02870, A1UM_RS21890, A1UM_RS25425, A1UM_RS23170, A1UM_RS17805, WP_001295158.1, A1UM_RS11970, A1UM_RS11965, A1UM_RS11955, A1UM_RS23345, WP_000224879.1, WP_001561806.1, A1UM_RS25640, A1UM_RS20280, WP_000703918.1, A1UM_RS23145, A1UM_RS24965, A1UM_RS24315, WP_001291991.1, A1UM_RS17890, A1UM_RS17885, A1UM_RS17880